Cardiolipin Biosynthesis CL(i-13:0/18:0/23:0/a-25:0) (SMP0240110)

Organism: Homo sapiens
Category: Metabolite Pathway / Metabolic

Description:
Cardiolipin (CL) is an important component of the inner mitochondrial membrane where it constitutes about 20% of the total lipid composition. It is essential for the optimal function of numerous enzymes that are involved in mitochondrial energy metabolism (Wikipedia). Cardiolipin biosynthesis occurs mainly in the mitochondria, but there also exists an alternative synthesis route for CDP-diacylglycerol that takes place in the endoplasmic reticulum. This second route may supplement this pathway. All membrane-localized enzymes are coloured dark green in the image. First, dihydroxyacetone phosphate (or glycerone phosphate) from glycolysis is used by the cytosolic enzyme glycerol-3-phosphate dehydrogenase [NAD(+)] to synthesize sn-glycerol 3-phosphate. Second, the mitochondrial outer membrane enzyme glycerol-3-phosphate acyltransferase esterifies an acyl-group to the sn-1 position of sn-glycerol 3-phosphate to form 1-acyl-sn-glycerol 3-phosphate (lysophosphatidic acid or LPA). Third, the enzyme 1-acyl-sn-glycerol-3-phosphate acyltransferase converts LPA into phosphatidic acid (PA or 1,2-diacyl-sn-glycerol 3-phosphate) by esterifying an acyl-group to the sn-2 position of the glycerol backbone. PA is then transferred to the inner mitochondrial membrane to continue cardiolipin synthesis. Fourth, magnesium-dependent phosphatidate cytidylyltransferase catalyzes the conversion of PA into CDP-diacylglycerol. Fifth, CDP-diacylglycerol--glycerol-3-phosphate 3-phosphatidyltransferase synthesizes phosphatidylglycerophosphate (PGP). Sixth, phosphatidylglycerophosphatase and protein-tyrosine phosphatase dephosphorylates PGP to form phosphatidylglycerol (PG). Last, cardiolipin synthase catalyzes the synthesis of cardiolipin by transferring a phosphatidyl group from a second CDP-diacylglycerol to PG. It requires a divalent metal cation cofactor.

Proteins:
Glycerol-3-phosphate dehydrogenase [NAD(+)], cytoplasmic (GPD1, P21695); 1-Acyl-sn-glycerol-3-phosphate acyltransferase epsilon (AGPAT5, Q9NUQ2); Phosphatidate cytidylyltransferase 2 (CDS2, O95674); CDP-diacylglycerol--glycerol-3-phosphate 3-phosphatidyltransferase, mitochondrial (PGS1, Q32NB8); Phosphatidylglycerophosphatase and protein-tyrosine phosphatase 1 (PTPMT1, Q8WUK0); Cardiolipin synthase (CRLS1, Q9UJA2); Glycerol-3-phosphate acyltransferase

Genes in the diagram:
GPAM

Metabolites:
Coenzyme A; Cytidine monophosphate; Cytidine triphosphate; Dihydroxyacetone phosphate; Glycerol 3-phosphate; Hydrogen Ion; Isotridecanoyl-CoA; LysoPA(i-13:0/0:0); NAD; NADH; PG(16:0/16:0); Phosphate; Pyrophosphate; Stearoyl-CoA; Water

Reactions among these elements:
1. Dihydroxyacetone phosphate + NADH => Glycerol 3-phosphate + NAD; enzyme: Glycerol-3-phosphate dehydrogenase [NAD(+)], cytoplasmic (GPD1)
2. Isotridecanoyl-CoA + Glycerol 3-phosphate => Coenzyme A + LysoPA(i-13:0/0:0); enzyme: Glycerol-3-phosphate acyltransferase (GPAM)

References:
PMID 16678169, PMID 21173190, PMID 22409430, PMID 16460752, PMID 24549054, PMID 7772607, PMID 14702039, PMID 17974005